Purine catabolism in Erysipelotrichaceae nov ERR1022464
Subsystem of AGORA2 Erysipelotrichaceae nov ERR1022464, a genome-scale metabolic model of Erysipelotrichaceae nov ERR1022464, version 2.01. It holds 8 reactions and 6 genes.

reaction | equation | compartment | EC | gene rule | PMID
5AIZCDC: 5aizc decarboxylase | 5-amino-1-(5-phospho-D-ribosyl)imidazole-4-carboxylate + H+ -> 5-amino-1-(5-phospho-D-ribosyl)imidazole + CO2 | cytosol | 4.1.1.21 | (unknown gene and ERR1022464.contigs.RAST.CDS.2644) or ERR1022464.contigs.RAST.CDS.2644 | -
PUNP2: Purine-Nucleoside Phosphorylase (Deoxyadenosine) | 2-deoxyadenosine + phosphate <-> 2-Deoxy-D-ribose 1-phosphate + Adenine | cytosol | 2.4.2.1 | ERR1022464.contigs.RAST.CDS.1586 | -
PUNP4: Purine-Nucleoside Phosphorylase (Deoxyguanosine) | Deoxyguanosine + phosphate <-> 2-Deoxy-D-ribose 1-phosphate + Guanine | cytosol | 2.4.2.1, 2.4.2.4 | ERR1022464.contigs.RAST.CDS.1586 | -
PUNP6: Purine-Nucleoside Phosphorylase (Deoxyinosine) | Deoxyinosine + phosphate <-> 2-Deoxy-D-ribose 1-phosphate + Hypoxanthine | cytosol | 2.4.2.1, 2.4.2.4 | ERR1022464.contigs.RAST.CDS.1586 | -
PUNP5: Purine-Nucleoside Phosphorylase (Inosine) | Inosine + phosphate <-> Hypoxanthine + alpha-D-Ribose 1-phosphate | cytosol | 2.4.2.1, 2.4.2.15 | ERR1022464.contigs.RAST.CDS.1586 | -
PUNP3: Purine-Nucleoside Phosphorylase (Guanosine) | Guanosine + phosphate <-> Guanine + alpha-D-Ribose 1-phosphate | cytosol | 2.4.2.1, 2.4.2.15 | ERR1022464.contigs.RAST.CDS.1586 | -
XPPT: xanthine phosphoribosyltransferase | 5-Phospho-alpha-D-ribose 1-diphosphate + Xanthine -> Diphosphate + Xanthosine 5-phosphate | cytosol | 2.4.2.22, 2.4.2.8 | ERR1022464.contigs.RAST.CDS.559 or ERR1022464.contigs.RAST.CDS.2595 | -
r0502: Xanthine:NAD+ Oxidoreductase | H2O + NAD+ + Xanthine -> H+ + NADH + Urate | cytosol | 1.17.1.4 | unknown gene and ERR1022464.contigs.RAST.CDS.1958 and ERR1022464.contigs.RAST.CDS.1959 | -

Genes: ERR1022464.contigs.RAST.CDS.2644, ERR1022464.contigs.RAST.CDS.1586, ERR1022464.contigs.RAST.CDS.559, ERR1022464.contigs.RAST.CDS.2595, ERR1022464.contigs.RAST.CDS.1958, ERR1022464.contigs.RAST.CDS.1959